Reactions with no subsystem in Escherichia coli O8 (strain IAI1) (part 4 of 7)
Subsystem of Path2Models BMID000000140518, a genome-scale metabolic model of Escherichia coli O8 (strain IAI1). It holds 967 reactions and 747 genes.

387. MNXR22914_i, EC 1.1.1.1
   H(+) + NADH(2-) + 3-methylthiopropanal <=> 3-methylthiopropanol + NAD(+)  (intracellular)
   Genes: MetaCyc_GJ84_2531_MONOMER or MetaCyc_GJ84_3194_MONOMER or MetaCyc_GJ84_4502_MONOMER or MetaCyc_GJ84_358_MONOMER or MetaCyc_GJ84_1500_MONOMER or MetaCyc_GJ84_3786_MONOMER

388. MNXR21100_i, EC 1.1.1.1
   H(+) + NADH(2-) + 3-methoxy-4-hydroxyphenylglycolaldehyde <=> 3-methoxy-4-hydroxyphenylglycol + NAD(+)  (intracellular)
   Genes: MetaCyc_GJ84_2531_MONOMER or MetaCyc_GJ84_3194_MONOMER or MetaCyc_GJ84_4502_MONOMER or MetaCyc_GJ84_358_MONOMER or MetaCyc_GJ84_1500_MONOMER or MetaCyc_GJ84_3786_MONOMER

389. RXN66-479
   phytenal: C20H38O + NAD(+) + H2O <=> phytenate: C20H37O2 + NADH(2-) + 2 H(+)  (intracellular)
   Genes: MetaCyc_GJ84_1342_MONOMER

390. MNXR24001_i, EC 1.2.1.3
   H2O + NAD(+) + 3-dimethylsulfoniopropionaldehyde <=> 2 H(+) + NADH(2-) + S,S-dimethyl-beta-propiothetin  (intracellular)
   Genes: MetaCyc_GJ84_1342_MONOMER

391. MNXR22555_i, EC 1.2.1.3
   H2O + D-glyceraldehyde 3-phosphate + NAD(+) <=> 2 H(+) + NADH(2-) + 3-phospho-D-glycerate  (intracellular)
   Genes: MetaCyc_GJ84_1342_MONOMER

392. MNXR62414_i, EC 1.2.1.3
   2 H(+) + NADH(2-) + (2-trans-6-trans)-farnesoate <=> (2E,6E)-farnesal + H2O + NAD(+)  (intracellular)
   Genes: MetaCyc_GJ84_1342_MONOMER

393. MNXR20704_i, EC 1.2.1.3
   H2O + octanal + NAD(+) <=> 2 H(+) + NADH(2-) + octanoate  (intracellular)
   Genes: MetaCyc_GJ84_1407_MONOMER or MetaCyc_GJ84_2533_MONOMER or MetaCyc_GJ84_1342_MONOMER

394. MNXR64148_i, EC 1.2.1.-
   H2O + fatty aldehyde + NAD(+) <=> 2 H(+) + NADH(2-) + a straight chain 2,3,4-saturated fatty acid  (intracellular)

395. MNXR64149_i, EC 6.2.1.-
   diphosphate(3-) + AMP + a straight chain 2,3,4-saturated fatty acyl CoA <=> CoA + ATP + a straight chain 2,3,4-saturated fatty acid  (intracellular)

396. MNXR23953_i, EC 1.3.1.9
   H(+) + NADH(2-) + a trans tetradec-2-enoyl-[acp] <=> a myristoyl-[acp] + NAD(+)  (intracellular)
   Genes: MetaCyc_GJ84_1330_MONOMER

397. MNXR37201_i, EC 2.3.1.-
   holo-[acyl-carrier protein] + Kdo2-lipid A(6-) <=> (KDO)2-(lauroyl)-lipid IVA + a myristoyl-[acp]  (intracellular)
   Genes: MetaCyc_GJ84_1959_MONOMER

398. MNXR37202_i, EC 2.3.1.-
   (KDO)2-(palmitoleoyl-myristoyl)-lipid A + holo-[acyl-carrier protein] <=> a myristoyl-[acp] + (KDO)2-(palmitoleoyl)-lipid IVA  (intracellular)
   Genes: MetaCyc_GJ84_1959_MONOMER

399. MNXR63797_i, EC 2.3.1.41
   H(+) + a myristoyl-[acp] + malonyl-CoA <=> CoA + CO(2) + a 3-oxo-palmitoyl-[acp]  (intracellular)
   Genes: MetaCyc_GJ84_1141_MONOMER or MetaCyc_GJ84_1145_MONOMER or MetaCyc_GJ84_2425_MONOMER

400. MNXR37885_i, EC 2.3.1.41
   CO(2) + a 3-oxo-palmitoyl-[acp] + holo-[acyl-carrier protein] <=> a myristoyl-[acp] + a malonyl-[acp]  (intracellular)
   Genes: MetaCyc_GJ84_1141_MONOMER or MetaCyc_GJ84_1145_MONOMER or MetaCyc_GJ84_2425_MONOMER

401. MNXR64020_i, EC 2.3.1.41
   a cis-delta11-3-oxo-C30:1-[acp] + CO(2) + holo-[acyl-carrier protein] <=> a cis-delta9-C28:1-[acp] + a malonyl-[acp]  (intracellular)
   Genes: MetaCyc_GJ84_1141_MONOMER or MetaCyc_GJ84_1145_MONOMER or MetaCyc_GJ84_2425_MONOMER

402. MNXR64045_i, EC 2.3.1.41
   a cis-delta5-C24:1-[acp] + a malonyl-[acp] <=> a cis-delta7-3-oxo-C26:1-[acp] + CO(2) + holo-[acyl-carrier protein]  (intracellular)
   Genes: MetaCyc_GJ84_1141_MONOMER or MetaCyc_GJ84_1145_MONOMER or MetaCyc_GJ84_2425_MONOMER

403. MNXR64052_i, EC 1.1.1.100
   H(+) + a cis-delta7-3-oxo-C26:1-[acp] + NADPH <=> a cis-delta7-3-hydroxyC26:1-[acp] + NADP(+)  (intracellular)

404. L-serine:NADP+ 3-oxidoreductase (MNXR3337_i), EC 1.1.1.276
   2 H(+) + L-3-oxoalaninate + NADPH <=> NADP(+) + L-serine  (intracellular)
   Genes: MetaCyc_GJ84_1576_MONOMER

405. MNXR63636_i, EC 1.2.1.76
   H(+) + NADPH + succinyl-CoA <=> CoA + 4-oxobutanoate + NADP(+)  (intracellular)
   Genes: MetaCyc_GJ84_1555_MONOMER

406. MNXR63284_i, EC 1.1.1.36
   H(+) + NADPH + acetoacetyl-CoA <=> (R)-3-hydroxybutanoyl-CoA(4-) + NADP(+)  (intracellular)
   Genes: MetaCyc_GJ84_1143_MONOMER

407. MNXR21512_i, EC 1.3.1.10
   H(+) + an enoylpimelyl-[acp] methyl ester + NADPH <=> a pimelyl-[acp] methyl ester + NADP(+)  (intracellular)

408. MNXR21513_i, EC 3.1.1.85
   H(+) + a pimelyl-[acp] + methanol <=> a pimelyl-[acp] methyl ester + H2O  (intracellular)

409. MNXR27149_i, EC 1.1.1.-
   H(+) + 3-keto-beta-D-galactose + NADPH <=> beta-D-galactose + NADP(+)  (intracellular)

410. MNXR22118_i, EC 3.2.1.23
   2 H2O + XLLG xyloglucan oligosaccharide <=> 2 beta-D-galactose + XXXG xyloglucan oligosaccharide  (intracellular)
   Genes: MetaCyc_GJ84_346_MONOMER or MetaCyc_GJ84_3258_MONOMER

411. MNXR22117_i, EC 3.2.1.23
   H2O + XLXG xyloglucan oligosaccharide <=> beta-D-galactose + XXXG xyloglucan oligosaccharide  (intracellular)
   Genes: MetaCyc_GJ84_346_MONOMER or MetaCyc_GJ84_3258_MONOMER

412. MNXR8754_i, EC 5.1.3.3, 5.1.3.-
   beta-D-galactose <=> alpha-D-galactose  (intracellular)
   Genes: MetaCyc_GJ84_4099_MONOMER or MetaCyc_GJ84_735_MONOMER

413. MNXR21524_i, EC 3.2.1.22
   stachyose + H2O <=> alpha-D-galactose + raffinose  (intracellular)
   Genes: MetaCyc_GJ84_4355_MONOMER

414. MNXR20123_i, EC 3.2.1.22
   H2O + beta-melibiose <=> beta-D-glucose + alpha-D-galactose  (intracellular)
   Genes: MetaCyc_GJ84_4355_MONOMER

415. MNXR61839_i, EC 3.2.1.86
   H2O + 6-phosphonato-beta-D-glucosyl-(1->4)-D-glucose(2-) <=> beta-D-glucose + beta-D-glucose 6-phosphate(2-)  (intracellular)
   Genes: MetaCyc_GJ84_1564_MONOMER or MetaCyc_GJ84_1814_MONOMER or MetaCyc_GJ84_2842_MONOMER or MetaCyc_GJ84_3051_MONOMER or MetaCyc_GJ84_3929_MONOMER

416. MNXR24841_i, EC 3.2.1.93
   H2O + alpha,alpha-trehalose 6-phosphate(2-) <=> beta-D-glucose + beta-D-glucose 6-phosphate(2-)  (intracellular)
   Genes: MetaCyc_GJ84_4477_MONOMER

417. MNXR63104_i, EC 3.2.1.21
   H2O + neolinustatin <=> beta-D-glucose + lotaustralin  (intracellular)
   Genes: MetaCyc_GJ84_2236_MONOMER

418. MNXR49061_i, EC 3.2.1.21
   beta-D-glucose + a non glucosylated glucose acceptor <=> beta-D-glucoside + H2O  (intracellular)
   Genes: MetaCyc_GJ84_2236_MONOMER

419. cellobiose glucohydrolase (MNXR10073_i), EC 3.2.1.108, 3.2.1.21, 3.2.1.74
   2 beta-D-glucose <=> beta-cellobiose + H2O  (intracellular)
   Genes: MetaCyc_GJ84_2236_MONOMER

420. MNXR63103_i, EC 3.2.1.21
   H2O + linustatin <=> beta-D-glucose + linamarin  (intracellular)
   Genes: MetaCyc_GJ84_2236_MONOMER

421. MNXR61961_i, EC 1.1.5.2
   beta-D-glucose + L-glutamine residue <=> an ubiquinol + D-glucono-1,5-lactone  (intracellular)
   Genes: MetaCyc_GJ84_127_MONOMER or MetaCyc_GJ84_885_MONOMER

422. MNXR63940_i, EC 1.7.99.4
   nitrite + H2O + L-glutamine residue <=> an ubiquinol + nitrate  (intracellular)
   Genes: MetaCyc_GJ84_2313_MONOMER or MetaCyc_GJ84_1259_MONOMER or MetaCyc_GJ84_1260_MONOMER or MetaCyc_GJ84_1261_MONOMER or MetaCyc_GJ84_1262_MONOMER or MetaCyc_GJ84_1488_MONOMER or MetaCyc_GJ84_1489_MONOMER or MetaCyc_GJ84_1490_MONOMER or MetaCyc_GJ84_1491_MONOMER or MetaCyc_GJ84_2315_MONOMER

423. MNXR63907_i, EC 1.10.3.10
   8 H(+) + 2 H2O + 2 L-glutamine residue <=> 8 H(+) + 2 an ubiquinol + dioxygen  (intracellular)
   Genes: MetaCyc_GJ84_431_MONOMER or MetaCyc_GJ84_432_MONOMER or MetaCyc_GJ84_433_MONOMER or MetaCyc_GJ84_434_MONOMER

424. RXN-13991
   a 7,8-dihydroxy-long-chain acyl-[acp]: + dioxygen + a reduced flavodoxin <=> 7-oxoheptanoyl-[acyl-carrier-protein]: + an n-alkanal + 2 H2O + an oxidized flavodoxin  (intracellular)

425. RXN-13834
   acyl-[acyl-carrier protein] + 2 a reduced flavodoxin + 3 dioxygen <=> a pimelyl-[acp] + an n-alkanal + 2 an oxidized flavodoxin + 3 H2O + H(+)  (intracellular)

426. RXN-13836
   a 7-hydroxy-long-chain acyl-[acp]: + a reduced flavodoxin + dioxygen <=> a 7,8-dihydroxy-long-chain acyl-[acp]: + an oxidized flavodoxin + H2O  (intracellular)

427. RXN-13835
   acyl-[acyl-carrier protein] + a reduced flavodoxin + dioxygen <=> a 7-hydroxy-long-chain acyl-[acp]: + an oxidized flavodoxin + H2O  (intracellular)

428. MNXR24363_i
   H2O + dCTP(3-) + an oxidized flavodoxin <=> a reduced flavodoxin + CTP(3-)  (intracellular)

429. MNXR24364_i
   H2O + an oxidized flavodoxin + dUTP(3-) <=> UTP (3-) + a reduced flavodoxin  (intracellular)

430. MNXR49917_i, EC 1.97.1.4
   S-adenosyl-L-methionine + a reduced flavodoxin + a [formate C acetyltransferase]-glycine <=> a [formate C acetyltransferase]-glycin -2-yl radical + a flavodoxin semiquinone + 5'-deoxyadenosine + L-methionine zwitterion  (intracellular)
   Genes: MetaCyc_GJ84_4609_MONOMER or MetaCyc_GJ84_952_MONOMER

431. MNXR63990_i, EC 2.8.1.8
   2 5'-deoxyadenosine + 2 L-methionine zwitterion + a [lipoyl-carrier protein] N6-lipoyl-L-lysine <=> 2 S-adenosyl-L-methionine + a [lipoyl-carrier protein] N6-octanoyl-L-lysine + 2 hydrogen sulfide  (intracellular)
   Genes: MetaCyc_GJ84_612_MONOMER

432. MNXR63877_i
   ATP + octanoate + lipoylprotein <=> diphosphate(3-) + AMP + a [lipoyl-carrier protein] N6-octanoyl-L-lysine  (intracellular)

433. MNXR63989_i, EC 2.3.1.181
   an octanoyl-[acp] + lipoylprotein <=> a [lipoyl-carrier protein] N6-octanoyl-L-lysine + holo-[acyl-carrier protein]  (intracellular)
   Genes: MetaCyc_GJ84_614_MONOMER

434. MNXR63775_i, EC 3.1.2.14
   H2O + a stearoyl-[acp] <=> H(+) + stearate + holo-[acyl-carrier protein]  (intracellular)

435. MNXR36937_i, EC 3.1.2.15, 3.4.19.12
   a ubiquitin C-terminal thioester + H2O <=> a ubiquitin + holo-[acyl-carrier protein]  (intracellular)
   Genes: MetaCyc_GJ84_2372_MONOMER

436. MNXR64034_i, EC 2.3.1.41
   a cis-delta11-C30:1-[acp] + a malonyl-[acp] <=> a cis-delta13-3-oxo-C32:1-[acp] + CO(2) + holo-[acyl-carrier protein]  (intracellular)
   Genes: MetaCyc_GJ84_1141_MONOMER or MetaCyc_GJ84_1145_MONOMER or MetaCyc_GJ84_2425_MONOMER

437. MNXR64039_i, EC 1.1.1.100
   H(+) + a cis-delta13-3-oxo-C32:1-[acp] + NADPH <=> a cis-delta13-3-hydroxyC32:1-[acp] + NADP(+)  (intracellular)

438. MNXR5632_i, EC 1.1.1.-, 1.1.1.42
   H(+) + oxalatosuccinate(3-) + NADPH <=> D-threo-isocitrate(3-) + NADP(+)  (intracellular)
   Genes: MetaCyc_GJ84_1187_MONOMER

439. MNXR444_i, EC 4.2.1.3
   H2O + cis-aconitate(3-) <=> D-threo-isocitrate(3-)  (intracellular)
   Genes: MetaCyc_GJ84_121_MONOMER or MetaCyc_GJ84_1316_MONOMER

440. RXN-14047
   citrate <=> D-threo-isocitrate(3-)  (intracellular)
   Genes: MetaCyc_GJ84_121_MONOMER or MetaCyc_GJ84_1316_MONOMER

441. MNXR3069_i, EC 1.1.1.42
   D-threo-isocitrate(3-) + NADP(+) <=> CO(2) + 2-oxoglutarate + NADPH  (intracellular)
   Genes: MetaCyc_GJ84_1187_MONOMER

442. MNXR62712_i, EC 2.6.1.-
   H(+) + 2-oxoglutarate + an aminated amine donor <=> L-glutamate + a deaminated amine donor  (intracellular)

443. MNXR63637_i, EC 2.6.1.-
   H(+) + an aminated amine donor + vanillin <=> vanillylamine + a deaminated amine donor  (intracellular)
   Genes: MetaCyc_GJ84_586_MONOMER

444. L-Lysine:2-oxoglutarate 6-aminotransferase (MNXR33709_i), EC 2.6.1.36
   2-oxoglutarate + L-lysinium(1+) <=> allysine zwitterion + L-glutamate  (intracellular)

445. dTDP-4-amino-4,6-dideoxy-D-galactose:2-oxoglutarate aminotransferase (MNXR33700_i), EC 2.6.1.-, 2.6.1.59
   dTDP-4-amino-4,6-dideoxy-D-galactose + 2-oxoglutarate <=> dTDP-4-dehydro-6-deoxy-alpha-D-glucose + L-glutamate  (intracellular)
   Genes: MetaCyc_GJ84_4001_MONOMER

446. MNXR38010_i, EC 6.3.2.-
   ATP + alpha-N-peptidyl-L-glutamate + L-glutamate <=> a [protein] α-L-glu-α-L-glu + ADP + phosphate  (intracellular)
   Genes: MetaCyc_GJ84_901_MONOMER

447. MNXR61606_i, EC 2.6.1.57
   2-oxoglutarate + aromatic amino acid <=> L-glutamate + an aromatic oxo-acid  (intracellular)
   Genes: MetaCyc_GJ84_4294_MONOMER

448. MNXR63614_i, EC 6.3.5.11
   2 H2O + 2 ATP + 2 L-glutamine zwitterion + cobyrinate <=> 3 H(+) + 2 ADP + 2 L-glutamate + 2 phosphate + cob(II)yrinic acid a,c diamide(4-)  (intracellular)

449. MNXR62101_i, EC 1.16.8.1
   3 H(+) + flavin mononucleotide + 2 cob(I)yrinate a,c-diamide <=> FMNH2 + 2 cob(II)yrinic acid a,c diamide(4-)  (intracellular)
   Genes: MetaCyc_GJ84_667_MONOMER

450. MNXR55404_i, EC 1.14.14.5
   H(+) + H2O + glycolaldehyde + flavin mononucleotide + HSO(3)(-) <=> 2-hydroxyethane-1-sulfonate + FMNH2 + dioxygen  (intracellular)
   Genes: MetaCyc_GJ84_986_MONOMER

451. MNXR55407_i, EC 1.14.14.5
   H(+) + butanal + H2O + flavin mononucleotide + HSO(3)(-) <=> FMNH2 + dioxygen + butane-1-sulfonate  (intracellular)
   Genes: MetaCyc_GJ84_986_MONOMER

452. MNXR22215_i
   2 Fe(2+) + 2 dioxygen <=> 2 Fe(3+) + 2 superoxide  (intracellular)

453. MNXR62621_i
   H(+) + Fe(2+) + hydrogen peroxide <=> Fe(3+) + H2O + hydroxyl  (intracellular)

454. MNXR62372_i
   H(+) + 8-oxo-dGTP <=> dGTP(3-) + hydroxyl  (intracellular)

455. MNXR62371_i
   H(+) + 8-oxo-GTP <=> GTP + hydroxyl  (intracellular)

456. MNXR24167_i
   2 H(+) + menadione + 2 superoxide <=> menadiol + 2 dioxygen  (intracellular)
   Genes: MetaCyc_GJ84_3209_MONOMER

457. MNXR3652_i, EC 1.5.3.2
   H2O + N(alpha)-methyl-L-tryptophan zwitterion + dioxygen <=> hydrogen peroxide + formaldehyde + L-tryptophan zwitterion  (intracellular)
   Genes: MetaCyc_GJ84_1107_MONOMER

458. methanol:hydrogen-peroxide oxidoreductase (MNXR4427_i), EC 1.11.1.21, 1.11.1.6, 1.11.1.7
   2 H2O + formaldehyde <=> methanol + hydrogen peroxide  (intracellular)
   Genes: ECIAI1_1792 or ECIAI1_4151

459. MNXR63976_i, EC 3.2.1.86
   H2O + methyl β-D-glucoside 6-phosphate <=> methanol + beta-D-glucose 6-phosphate(2-)  (intracellular)
   Genes: MetaCyc_GJ84_1564_MONOMER or MetaCyc_GJ84_1814_MONOMER or MetaCyc_GJ84_2842_MONOMER or MetaCyc_GJ84_3051_MONOMER or MetaCyc_GJ84_3929_MONOMER

460. MNXR19759_i, EC 3.2.1.26
   beta-D-fructofuranose + beta-D-glucose 6-phosphate(2-) <=> sucrose 6(F)-phosphate(2-) + H2O  (intracellular)
   Genes: MetaCyc_GJ84_2454_MONOMER

461. MNXR24374_i
   beta-D-glucose 6-phosphate(2-) + L-lysinium(1+) <=> fructoselysine-6-phosphate + H2O  (intracellular)
   Genes: MetaCyc_GJ84_3545_MONOMER

462. R08124 (MNXR2304_i), EC 2.7.1.-
   H(+) + fructoselysine-6-phosphate + ADP <=> fructoselysine + ATP  (intracellular)
   Genes: MetaCyc_GJ84_3547_MONOMER

463. MNXR24182_i
   fructoselysine <=> psicoselysine  (intracellular)
   Genes: MetaCyc_GJ84_3546_MONOMER

464. MNXR37225_i, EC 3.1.1.11
   H2O + a pectin <=> methanol + a pectate  (intracellular)
   Genes: MetaCyc_GJ84_753_MONOMER

465. MNXR22497_i, EC 3.1.1.11
   methanol + a homogalacturonan <=> methylesterified 1,4-α-D-galacturonosyl + H2O  (intracellular)
   Genes: MetaCyc_GJ84_753_MONOMER

466. MNXR21002_i, EC 3.1.1.1
   H(+) + methanol + indole-3-acetate <=> methyl indole-3-acetate + H2O  (intracellular)
   Genes: MetaCyc_GJ84_3589_MONOMER

467. MNXR24752_i, EC 3.1.1.1
   H(+) + methanol + salicylate <=> methyl salicylate + H2O  (intracellular)
   Genes: MetaCyc_GJ84_3589_MONOMER

468. MNXR62209_i, EC 3.1.1.1
   H2O + methyl (-)-jasmonate <=> H(+) + methanol + jasmonate  (intracellular)
   Genes: MetaCyc_GJ84_3589_MONOMER

469. R09093 (MNXR18591_i)
   (6R)-5,10-methylenetetrahydrofolate + H2O <=> formaldehyde + (6S)-5,6,7,8-tetrahydrofolate  (intracellular)

470. MNXR37261_i, EC 1.14.13.83
   H2O + NAD(+) + precorrin-3B <=> H(+) + NADH(2-) + precorrin-3A(7-) + dioxygen  (intracellular)

471. MNXR23934_i, EC 1.3.1.9
   H(+) + NADH(2-) + a trans-octadec-2-enoyl-[acp] <=> a stearoyl-[acp] + NAD(+)  (intracellular)
   Genes: MetaCyc_GJ84_1330_MONOMER

472. MNXR23949_i, EC 1.3.1.9
   H(+) + NADH(2-) + a trans hex-2-enoyl-[acp] <=> a hexanoyl-[acp] + NAD(+)  (intracellular)

473. MNXR63793_i, EC 2.3.1.41
   H(+) + a hexanoyl-[acp] + malonyl-CoA <=> CoA + CO(2) + a 3-oxo-octanoyl-[acp]  (intracellular)
   Genes: MetaCyc_GJ84_1141_MONOMER or MetaCyc_GJ84_1145_MONOMER or MetaCyc_GJ84_2425_MONOMER

474. MNXR37881_i, EC 2.3.1.41
   CO(2) + a 3-oxo-octanoyl-[acp] + holo-[acyl-carrier protein] <=> a malonyl-[acp] + a hexanoyl-[acp]  (intracellular)

475. MNXR64047_i, EC 2.3.1.41
   a cis-delta13-C32:1-[acp] + a malonyl-[acp] <=> a cis-delta15-3-oxo-C34:1-[acp] + CO(2) + holo-[acyl-carrier protein]  (intracellular)
   Genes: MetaCyc_GJ84_1141_MONOMER or MetaCyc_GJ84_1145_MONOMER or MetaCyc_GJ84_2425_MONOMER

476. MNXR64051_i, EC 1.1.1.100
   H(+) + a cis-delta15-3-oxo-C34:1-[acp] + NADPH <=> a cis-delta15-3-hydroxyC34:1-[acp] + NADP(+)  (intracellular)

477. MNXR13278_i, EC 1.2.1.-, 1.2.1.22
   H2O + NADP(+) + (S)-lactaldehyde <=> 2 H(+) + (S)-lactate + NADPH  (intracellular)

478. MNXR61999_i, EC 1.1.2.3
   (S)-lactate + 2 ferricytochrome c <=> 2 a reduced c-type cytochrome + pyruvate  (intracellular)
   Genes: MetaCyc_GJ84_3807_MONOMER

479. MNXR62050_i, EC 1.7.2.5
   H2O + 2 ferricytochrome c + dinitrogen oxide <=> 2 H(+) + 2 a reduced c-type cytochrome + 2 nitric oxide  (intracellular)
   Genes: MetaCyc_GJ84_2836_MONOMER or MetaCyc_GJ84_2837_MONOMER

480. MNXR61472_i, EC 1.7.2.3
   H2O + 2 ferricytochrome c + trimethylamine <=> 2 H(+) + 2 a reduced c-type cytochrome + trimethylamine N-oxide  (intracellular)
   Genes: MetaCyc_GJ84_1977_MONOMER

481. MNXR63083_i, EC 1.7.2.-
   3 H(+) + a reduced c-type cytochrome + nitric oxide <=> ferricytochrome c + hydroxylamine  (intracellular)

482. MNXR62554_i, EC 1.7.2.4
   H2O + 2 ferricytochrome c + dinitrogen <=> 2 H(+) + 2 a reduced c-type cytochrome + dinitrogen oxide  (intracellular)

483. MNXR62051_i, EC 1.7.2.1
   H2O + nitric oxide + ferricytochrome c <=> 2 H(+) + nitrite + a reduced c-type cytochrome  (intracellular)

484. MNXR61915_i, EC 1.11.1.5
   2 H2O + 2 ferricytochrome c <=> 2 a reduced c-type cytochrome + hydrogen peroxide  (intracellular)
   Genes: MetaCyc_GJ84_3698_MONOMER

485. MNXR61471_i, EC 1.7.2.2
   7 H(+) + nitrite + 6 a reduced c-type cytochrome <=> NH4(+) + 2 H2O + 6 ferricytochrome c  (intracellular)
   Genes: MetaCyc_GJ84_4313_MONOMER

486. MNXR24220_i, EC 1.7.2.2
   7 H(+) + nitrite + 6 a reduced cytochrome c552 <=> 6 an oxidized cytochrome c552 + NH4(+) + 2 H2O  (intracellular)
   Genes: MetaCyc_GJ84_4315_MONOMER or MetaCyc_GJ84_4317_MONOMER or MetaCyc_GJ84_4318_MONOMER

487. MNXR62049_i, EC 1.9.6.1
   nitrite + ferricytochrome <=> nitrate + ferrocytochrome  (intracellular)

488. MNXR22275_i, EC 1.7.9.-
   H2O + 2 an oxidized pseudoazurin + dinitrogen oxide <=> 2 H(+) + a reduced pseudoazurin + 2 nitric oxide  (intracellular)
   Genes: MetaCyc_GJ84_2837_MONOMER

489. MNXR22557_i
   pyruvate + hydroxylamine <=> H2O + pyruvate oxime  (intracellular)

490. 2-Acetolactate pyruvate-lyase (carboxylating) (MNXR56370_i), EC 2.2.1.6
   pyruvate + 2-Hydroxyethyl-ThPP <=> H(+) + 2-acetyllactate + Thiamine diphosphate  (intracellular)
   Genes: ECIAI1_0077 or ECIAI1_0078 or ECIAI1_3846 or ECIAI1_3847 or ECIAI1_3955 or ECIAI1_3956

491. MNXR62612_i
   Thiamine diphosphate + a [pyruvate dehydrogenase E2 protein] N6-S-acetyldihydrolipoyl-L-lysine <=> a [pyruvate dehydrogenase E2 protein] N6-lipoyl-L-lysine + 2-Hydroxyethyl-ThPP  (intracellular)
   Genes: MetaCyc_GJ84_920_MONOMER or MetaCyc_GJ84_117_MONOMER

492. MNXR24112_i, EC 1.2.4.1
   H(+) + pyruvate + a [pyruvate dehydrogenase E2 protein] N6-lipoyl-L-lysine <=> CO(2) + a [pyruvate dehydrogenase E2 protein] N6-S-acetyldihydrolipoyl-L-lysine  (intracellular)
   Genes: MetaCyc_GJ84_920_MONOMER or MetaCyc_GJ84_117_MONOMER

493. MNXR62057_i, EC 4.1.1.8
   H(+) + oxalyl-CoA(5-) <=> CO(2) + formyl-CoA  (intracellular)
   Genes: MetaCyc_GJ84_2464_MONOMER

494. MNXR63855_i, EC 2.8.3.16
   formate + oxalyl-CoA(5-) <=> oxalate(2-) + formyl-CoA  (intracellular)
   Genes: MetaCyc_GJ84_2465_MONOMER

495. MNXR61948_i, EC 3.1.2.10
   H2O + formyl-CoA <=> H(+) + CoA + formate  (intracellular)

496. glycinamide ribonucleotide transformylase (MNXR2552_i), EC 2.1.2.-
   H(+) + N(2)-formyl-N(1)-(5-phospho-D-ribosyl)glycinamide(2-) + ADP + phosphate <=> ATP + formate + N(1)-(5-phospho-D-ribosyl)glycinamide(1-)  (intracellular)
   Genes: MetaCyc_GJ84_1939_MONOMER

497. MNXR37985_i
   H2O + 4-deoxy-4-formamido-α-L-arabinopyranosyl ditrans,octacis-undecaprenyl phosphate <=> 4-amino-4-deoxy-alpha-L-arabinopyranosyl ditrans,octacis-undecaprenyl phosphate + formate  (intracellular)

498. MNXR63857_i, EC 2.4.2.43
   2 4-amino-4-deoxy-alpha-L-arabinopyranosyl ditrans,octacis-undecaprenyl phosphate + Kdo2-lipid A(6-) <=> (beta-L-Ara4N)2-(KDO)2-lipid A(2-) + 2 ditrans,octacis-undecaprenyl phosphate  (intracellular)
   Genes: MetaCyc_GJ84_2359_MONOMER

499. MNXR63867_i, EC 2.7.8.30
   UDP + 4-deoxy-4-formamido-α-L-arabinopyranosyl ditrans,octacis-undecaprenyl phosphate <=> UDP-4-deoxy-4-formamido-beta-L-arabinose + ditrans,octacis-undecaprenyl phosphate  (intracellular)
   Genes: MetaCyc_GJ84_2356_MONOMER

500. MNXR62335_i, EC 1.1.5.6
   H(+) + an electron-transfer-related quinone + formate <=> CO(2) + an electron-transfer-related quinol  (intracellular)
   Genes: MetaCyc_GJ84_1498_MONOMER

501. MNXR49244_i, EC 1.1.5.-
   pyruvate + an electron-transfer-related quinol <=> an electron-transfer-related quinone + (R)-lactate  (intracellular)
   Genes: MetaCyc_GJ84_2237_MONOMER

502. MNXR49865_i, EC 1.1.5.3
   glycerone phosphate + an electron-transfer-related quinol <=> an electron-transfer-related quinone + sn-glycerol 3-phosphate(2-)  (intracellular)
   Genes: MetaCyc_GJ84_2347_MONOMER or MetaCyc_GJ84_2346_MONOMER or MetaCyc_GJ84_2348_MONOMER or MetaCyc_GJ84_3602_MONOMER

503. MNXR49847_i, EC 1.6.5.10
   H(+) + an electron-transfer-related quinone + NADPH <=> NADP(+) + an electron-transfer-related quinol  (intracellular)
   Genes: MetaCyc_GJ84_3208_MONOMER

504. MNXR62989_i, EC 1.1.1.100
   H(+) + NADPH + 3-oxo-docosapentaenoyl-CoA <=> NADP(+) + 3-hydroxy-docosapentaenoyl-CoA  (intracellular)
   Genes: MetaCyc_GJ84_1143_MONOMER

505. MNXR21506_i, EC 1.1.1.100
   H(+) + a 3-oxo-glutaryl-[acp] methyl ester + NADPH <=> a 3R-hydroxyglutaryl-[acp] methyl ester + NADP(+)  (intracellular)
   Genes: MetaCyc_GJ84_1143_MONOMER

506. MNXR21507_i, EC 4.2.1.59
   a 3R-hydroxyglutaryl-[acp] methyl ester <=> an enoylglutaryl-[acp] methyl ester + H2O  (intracellular)

507. MNXR19616_i, EC 1.1.1.100
   H(+) + NADPH + a 3-oxoacyl-[acp] <=> NADP(+) + a (3R)-3-hydroxyacyl-[acyl-carrier protein]  (intracellular)
   Genes: MetaCyc_GJ84_1143_MONOMER

508. MNXR19611_i, EC 4.2.1.59
   H2O + a trans-2-enoyl-[acyl-carrier protein] <=> a (3R)-3-hydroxyacyl-[acyl-carrier protein]  (intracellular)

509. MNXR23888_i, EC 1.1.1.100
   H(+) + a 3-oxo-petroslinoyl-[acp] + NADPH <=> a (R)-3-hydroxypetroselinoyl-[acp] + NADP(+)  (intracellular)

510. MNXR64059_i, EC 1.1.1.100
   H(+) + a cis,cis-delta19,37-3-oxo-C56:2-[acp] + NADPH <=> a cis,cis-delta19,37-3-hydroxy-C56:2-[acp] + NADP(+)  (intracellular)
   Genes: MetaCyc_GJ84_1143_MONOMER

511. MNXR64065_i, EC 1.1.1.100
   H(+) + a cis,cis-delta15,27-3-oxo-C46:2-[acp] + NADPH <=> a cis,cis-delta15,27-3-hydroxyC46:2-[acp] + NADP(+)  (intracellular)
   Genes: MetaCyc_GJ84_1143_MONOMER

512. MNXR64073_i, EC 1.1.1.100
   H(+) + a cis,cis-delta9,27-3-oxo-C46:2-[acp] + NADPH <=> a cis,cis-delta9,27-3-hydroxyC46:2-[acp] + NADP(+)  (intracellular)
   Genes: MetaCyc_GJ84_1143_MONOMER

513. MNXR23878_i, EC 1.1.1.100
   H(+) + NADPH + a 3-oxo-myristoyl-[acp] <=> NADP(+) + an (3R)-3-hydroxymyristoyl-[acp]  (intracellular)

514. MNXR23879_i, EC 4.2.1.59
   H2O + a trans tetradec-2-enoyl-[acp] <=> an (3R)-3-hydroxymyristoyl-[acp]  (intracellular)
   Genes: MetaCyc_GJ84_184_MONOMER

515. MNXR38093_i, EC 2.3.1.191
   H(+) + UDP-2,3-bis(3-hydroxytetradecanoyl)-D-glucosamine(2-) + holo-[acyl-carrier protein] <=> UDP-3-O-[(3R)-3-hydroxytetradecanoyl]-D-glucosamine(1-) + an (3R)-3-hydroxymyristoyl-[acp]  (intracellular)
   Genes: MetaCyc_GJ84_183_MONOMER

516. MNXR64011_i, EC 1.1.1.100
   H(+) + a cis,cis-delta13,31-3-oxo-C50:2-[acp] + NADPH <=> a cis,cis-delta13,31-3-hydroxy C50:2-[acp] + NADP(+)  (intracellular)
   Genes: MetaCyc_GJ84_1143_MONOMER

517. MNXR24442_i, EC 1.1.1.100
   NADPH + a 3-oxo-behenoyl-[acp] <=> NADP(+) + a (R)-3-hydroxybehenoyl-[acp]  (intracellular)
   Genes: MetaCyc_GJ84_1143_MONOMER

518. MNXR23868_i, EC 1.1.1.100
   H(+) + NADPH + a 3-oxo-octanoyl-[acp] <=> a (R)-3-hydroxyoctanoyl-[acp] + NADP(+)  (intracellular)

519. MNXR20007_i, EC 4.2.1.59
   H2O + a trans oct-2-enoyl-[acp] <=> a (R)-3-hydroxyoctanoyl-[acp]  (intracellular)

520. MNXR64037_i, EC 1.1.1.100
   H(+) + a cis,cis-delta9,21-3-oxo-C40:2-[acp] + NADPH <=> a cis,cis-delta9,21-3-hydroxyC40:2-[acp] + NADP(+)  (intracellular)
   Genes: MetaCyc_GJ84_1143_MONOMER

521. MNXR23871_i, EC 1.1.1.100
   H(+) + NADPH + a 3-oxo-decanoyl-[acp] <=> NADP(+) + an (R)-3-hydroxydecanoyl-[acp]  (intracellular)

522. MNXR20342_i, EC 4.2.1.59
   H2O + a trans-Δ2-decenoyl-[acp] <=> an (R)-3-hydroxydecanoyl-[acp]  (intracellular)
   Genes: MetaCyc_GJ84_1005_MONOMER

523. MNXR64025_i, EC 1.1.1.100
   H(+) + a cis,cis-delta17,35-3-oxo-C54:2-[acp] + NADPH <=> a cis,cis-delta17,35-3-hydroxyC54:2-[acp] + NADP(+)  (intracellular)
   Genes: MetaCyc_GJ84_1143_MONOMER

524. MNXR64058_i, EC 1.1.1.100
   H(+) + a cis,cis-delta5,17-3-oxo-C36:2-[acp] + NADPH <=> a cis,cis-delta5,17-3-hydroxyC36:2[acp] + NADP(+)  (intracellular)
   Genes: MetaCyc_GJ84_1143_MONOMER

525. MNXR23874_i, EC 1.1.1.100
   H(+) + NADPH + a 3-oxo-dodecanoyl-[acp] <=> a (R)-3-hydroxydodecanoyl-[acp] + NADP(+)  (intracellular)

526. MNXR23875_i, EC 4.2.1.59
   H2O + a trans dodec-2-enoyl-[acp] <=> a (R)-3-hydroxydodecanoyl-[acp]  (intracellular)

527. MNXR64075_i, EC 1.1.1.100
   H(+) + a cis,cis-delta11,23-3-oxo-C42:2-[acp] + NADPH <=> a cis,cis-delta11,23-3-hydroxyC42:2-[acp] + NADP(+)  (intracellular)
   Genes: MetaCyc_GJ84_1143_MONOMER

528. protein-dithiol:NADP+ oxidoreductase (MNXR7442_i), EC 1.8.1.8
   H(+) + [protein]-disulfide + NADPH <=> [protein]-dithiol + NADP(+)  (intracellular)
   Genes: MetaCyc_GJ84_2733_MONOMER or MetaCyc_GJ84_4374_MONOMER

529. MNXR23861_i, EC 1.1.1.100
   H(+) + NADPH + an acetoacetyl-[acp] <=> NADP(+) + a (R)-3-hydroxybutanoyl-[acp]  (intracellular)
   Genes: MetaCyc_GJ84_1143_MONOMER

530. MNXR20006_i, EC 4.2.1.59
   H2O + a crotonyl-[acp] <=> a (R)-3-hydroxybutanoyl-[acp]  (intracellular)

531. MNXR62733_i, EC 1.1.1.100
   H(+) + NADPH + 3-oxo-eicosatrienoyl-CoA <=> NADP(+) + 3-hydroxy-eicosatrienoyl-CoA  (intracellular)
   Genes: MetaCyc_GJ84_1143_MONOMER

532. MNXR23864_i, EC 1.1.1.100
   H(+) + NADPH + a 3-oxo-hexanoyl-[acp] <=> an (R)-3-hydroxyhexanoyl-[acp] + NADP(+)  (intracellular)

533. MNXR23865_i, EC 4.2.1.59
   H2O + a trans hex-2-enoyl-[acp] <=> an (R)-3-hydroxyhexanoyl-[acp]  (intracellular)

534. MNXR20969_i, EC 1.1.1.100
   H(+) + a 3-oxo-cis-Δ9-hexadecenoyl-[acp] + NADPH <=> a 3R-hydroxy cis Δ9-hexadecenoyl-[acp] + NADP(+)  (intracellular)

535. MNXR20970_i, EC 4.2.1.59
   a 3R-hydroxy cis Δ9-hexadecenoyl-[acp] <=> a trans-Δ3-cis-Δ9-hexadecenoyl-[acp] + H2O  (intracellular)

536. MNXR62742_i, EC 1.1.1.100
   H(+) + NADPH + a 3-oxo-docosapentaenoyl [acp] <=> NADP(+) + 3R-hydroxy-docosapentaenoyl [acp]  (intracellular)

537. MNXR64056_i, EC 1.1.1.100
   H(+) + a cis,cis-delta7,25-3-oxo-C44:2-[acp] + NADPH <=> a cis,cis-delta7,25-3-hydroxyC44:2-[acp] + NADP(+)  (intracellular)
   Genes: MetaCyc_GJ84_1143_MONOMER

538. MNXR64080_i, EC 1.1.1.100
   H(+) + a cis-delta5-3-oxo-C24:1-[acp] + NADPH <=> a cis-delta5-3-hydroxyC24:1-[acp] + NADP(+)  (intracellular)